One subsystem of 224308.43 (emmamglass/ProbioticsAndWomensHealth), a genome-scale metabolic model of Bacillus subtilis subsp. subtilis str. 168: 4 reactions and 1 gene.
The model file names no subsystems; reactions are grouped by the subsystem or pathway that their identifiers have in BiGG, VMH, KEGG or MetaCyc, so a group may be only a fragment of its pathway.

1. (-)-Limonene,NADPH:oxygen oxidoreductase (6-hydroxylating), EC 1.14.13.48
   NADPH + O2 + H+ + Limonene → (-)-trans-Carveol + H2O + NADP  (cytosol)
   Genes: ag:AAC25032

2. Carveol Dehydrogenase, EC 1.1.1.243
   NADP + (-)-trans-Carveol ⇌ Carvol + NADPH + H+  (cytosol)
   Genes: ag:AAC25032

3. (-)-Limonene,NADPH:oxygen oxidoreductase (7-hydroxylating), EC 1.14.13.49
   NADPH + O2 + H+ + Limonene → Perillyl alcohol + H2O + NADP  (cytosol)
   Genes: ag:AAC25032

4. Geranyl-Diphosphate Diphosphate-Lyase [Cyclizing, (-)-Endo-Fenchol-Forming], EC 4.2.3.10
   H2O + Geranyldiphosphate ⇌ Fenchyl alcohol + PPi + H+  (cytosol)

Subsystem: Monoterpenoid biosynthesis